Arginine biosynthesis in Saccharomyces cerevisiae S288C
Subsystem of Model Exported from COBRA Toolbox (hongzhonglu/yeast_GEM_multi_omics_analysis), a genome-scale metabolic model of Saccharomyces cerevisiae S288C. It holds 7 reactions and 6 genes.

1. ornithine carbamoyltransferase (r_0816)
   carbamoyl phosphate + ornithine → H+ + L-citrulline + phosphate  (cytoplasm)
   Genes: ARG3 [YJL088W]

2. argininosuccinate synthase (r_0208)
   ATP + L-aspartate + L-citrulline ⇌ (N(omega)-L-arginino)succinic acid + AMP + diphosphate + H+  (cytoplasm)
   Genes: ARG1 [YOL058W]
   Note: MetaNetX ID curated (PR #220)

3. argininosuccinate lyase (r_0207)
   (N(omega)-L-arginino)succinic acid ⇌ fumarate + L-arginine  (cytoplasm)
   Genes: ARG4 [YHR018C]
   Note: MetaNetX ID curated (PR #220)

4. acetylglutamate kinase (r_0115)
   ATP + N-acetyl-L-glutamate → ADP + N-acetyl-L-gamma-glutamyl phosphate  (cytoplasm)
   Genes: ARG56 [YER069W]

5. N-acetyl-g-glutamyl-phosphate reductase (r_0759)
   H+ + N-acetyl-L-gamma-glutamyl phosphate + NADPH → 2-acetamido-5-oxopentanoate + NADP(+) + phosphate  (cytoplasm)
   Genes: ARG56 [YER069W]

6. acteylornithine transaminase (r_0118)
   2-acetamido-5-oxopentanoate + L-glutamate → 2-oxoglutarate + N(2)-acetyl-L-ornithine  (cytoplasm)
   Genes: ARG8 [YOL140W]

7. ornithine transacetylase (r_0818)
   L-glutamate + N(2)-acetyl-L-ornithine → N-acetyl-L-glutamate + ornithine  (cytoplasm)
   Genes: ARG7 [YMR062C]

Genes: ARG56, ARG8, ARG4, ARG1, ARG3, ARG7